One subsystem of panmodel (Chrats-Melkonian/mi_cheese), a genome-scale metabolic model of an organism or community that the file does not name: 58 reactions and 47 genes.
The model file names no subsystems; reactions are grouped by the subsystem or pathway that their identifiers have in BiGG, VMH, KEGG or MetaCyc, so a group may be only a fragment of its pathway.

reaction | equation | compartment | EC | gene rule | PMID
NAD nucleosidase | H2O + NAD+ -> ADPribose C15H21N5O14P2 + H+ + Nicotinamide | cytosol | 3.2.2.5, 3.2.2.6, 3.5.1.- | - | -
Nicotinamidase | H2O + Nicotinamide <-> Nicotinate + Ammonium | cytosol | 3.5.1.19 | OG504 | -
S-adenosylmethione:2-demethylmenaquinone methyltransferase | 2-Demethylmenaquinone 8 + S-Adenosyl-L-methionine -> S-Adenosyl-L-homocysteine + H+ + Menaquinone 8 | cytosol | - | OG1133 | -
Coproporphyrinogen oxidase (O2 required) | Coproporphyrinogen III + 2 H+ + O2 -> 2 CO2 + 2 H2O + Protoporphyrinogen IX | cytosol | 1.3.3.3 | OG733 | -
3,4-Dihydroxy-2-butanone-4-phosphate synthase | D-Ribulose 5-phosphate -> 3,4-dihydroxy-2-butanone 4-phosphate + Formate + H+ | cytosol | 4.1.99.12 | OG560 | -
Riboflavin synthase | 4-(1-D-Ribitylamino)-5-aminouracil + 3,4-dihydroxy-2-butanone 4-phosphate -> 6,7-Dimethyl-8-(1-D-ribityl)lumazine + 2 H2O + Phosphate | cytosol | 2.5.1.78, 2.5.1.9 | OG2921 | -
Riboflavin synthase | 2 6,7-Dimethyl-8-(1-D-ribityl)lumazine -> 4-(1-D-Ribitylamino)-5-aminouracil + Riboflavin C17H20N4O6 | cytosol | 2.5.1.9 | OG559 | -
Riboflavin kinase | ATP C10H12N5O13P3 + Riboflavin C17H20N4O6 -> ADP C10H12N5O10P2 + FMN C17H19N4O9P + H+ | cytosol | 2.7.1.26 | OG872 | -
FMN adenylyltransferase | ATP C10H12N5O13P3 + FMN C17H19N4O9P + H+ -> FAD + Diphosphate | cytosol | 2.7.7.2 | OG872 | -
2-dehydropantoate 2-reductase | 2-Dehydropantoate + H+ + NADPH -> NADP+ + (R)-Pantoate | cytosol | 1.1.1.169 | OG576 or OG789 | -
Glutathione oxidoreductase | Oxidized glutathione + H+ + NADPH -> 2 Reduced glutathione + NADP+ | cytosol | 1.8.1.7 | OG598 | - Closed in the default model.
Formaldehyde glutathione ligase (spontaneous) | Formaldehyde + Reduced glutathione <-> Hydroxymethylglutathione | cytosol | 4.4.1.22 | none (spontaneous) | -
GTP cyclohydrolase I | GTP C10H12N5O14P3 + H2O -> 2-Amino-4-hydroxy-6-(erythro-1,2,3-trihydroxypropyl)dihydropteridine triphosphate + Formate + H+ | cytosol | 3.5.4.16 | OG537 | -
GTP diphosphokinase | ATP C10H12N5O13P3 + GTP C10H12N5O14P3 -> AMP C10H12N5O7P + Guanosine 3'-diphosphate 5'-triphosphate + H+ | cytosol | 2.7.6.5 | OG1169 or OG1211 | -
Hydroxyethylthiazole kinase | 4-Methyl-5-(2-hydroxyethyl)-thiazole + ATP C10H12N5O13P3 -> 4-Methyl-5-(2-phosphoethyl)-thiazole + ADP C10H12N5O10P2 + H+ | cytosol | 2.7.1.50 | OG4100 | -
Thiamine-phosphate diphosphorylase | 2-Methyl-4-amino-5-hydroxymethylpyrimidine diphosphate + 4-Methyl-5-(2-phosphoethyl)-thiazole + H+ -> Diphosphate + Thiamin monophosphate | cytosol | 2.5.1.3 | OG398 | -
Thiamine-phosphate kinase | ATP C10H12N5O13P3 + Thiamin monophosphate <-> ADP C10H12N5O10P2 + Thiamine diphosphate | cytosol | 2.7.4.16 | - | -
Hydroxymethylpyrimidine kinase (ATP) | 4-Amino-5-hydroxymethyl-2-methylpyrimidine + ATP C10H12N5O13P3 -> 4-Amino-2-methyl-5-phosphomethylpyrimidine + ADP C10H12N5O10P2 + H+ | cytosol | 2.7.1.49 | OG402 or OG462 | -
Phosphomethylpyrimidine kinase | 4-Amino-2-methyl-5-phosphomethylpyrimidine + ATP C10H12N5O13P3 -> 2-Methyl-4-amino-5-hydroxymethylpyrimidine diphosphate + ADP C10H12N5O10P2 | cytosol | 2.7.4.7 | OG402 or OG462 | -
Isochorismate synthase | Chorismate <-> Isochorismate | cytosol | 5.4.4.2 | OG712 | -
Isopentenyl-diphosphate D-isomerase | Isopentenyl diphosphate <-> Dimethylallyl diphosphate | cytosol | 5.3.3.2 | OG414 | -
Dimethylallyltranstransferase | Dimethylallyl diphosphate + Isopentenyl diphosphate -> Geranyl diphosphate + Diphosphate | cytosol | 2.5.1.1 | OG311 | -
Geranyltranstransferase | Geranyl diphosphate + Isopentenyl diphosphate -> Farnesyl diphosphate + Diphosphate | cytosol | 2.5.1.10 | OG311 | -
Undecaprenyl diphosphate synthase | Farnesyl diphosphate + 8 Isopentenyl diphosphate -> 8 Diphosphate + Undecaprenyl diphosphate | cytosol | 2.5.1, 2.5.1.31, 2.5.1. | OG1515 and OG1623 | -
NAD kinase | ATP C10H12N5O13P3 + NAD+ -> ADP C10H12N5O10P2 + H+ + NADP+ | cytosol | 2.7.1.23 | OG1170 | -
NAD synthase (nh3) | ATP C10H12N5O13P3 + Deamino-NAD+ + Ammonium -> AMP C10H12N5O7P + H+ + NAD+ + Diphosphate | cytosol | 6.3.1.5, 6.3.5.1 | OG1695 | -
Nicotinamide-nucleotide adenylyltransferase | ATP C10H12N5O13P3 + H+ + NMN C11H14N2O8P -> NAD+ + Diphosphate | cytosol | 2.7.7.1, 2.7.7.18 | OG1740 or OG531 | -
Pantothenate kinase | ATP C10H12N5O13P3 + (R)-Pantothenate -> D-4'-Phosphopantothenate + ADP C10H12N5O10P2 + H+ | cytosol | 2.7.1.33 | OG1295 | -
Phosphopantothenoylcysteine decarboxylase | N-((R)-4-Phosphopantothenoyl)-L-cysteine + H+ -> CO2 + Pantetheine 4'-phosphate | cytosol | 4.1.1.36 | OG1376 | -
Pantetheine-phosphate adenylyltransferase | ATP C10H12N5O13P3 + H+ + Pantetheine 4'-phosphate <-> Dephospho-CoA + Diphosphate | cytosol | 2.7.7.3 | OG1682 | -
Dephospho-CoA kinase | ATP C10H12N5O13P3 + Dephospho-CoA -> ADP C10H12N5O10P2 + CoA + H+ | cytosol | 2.7.1.24 | OG770 | -
O-succinylbenzoate-CoA synthase | 2-Succinyl-6-hydroxy-2,4-cyclohexadiene-1-carboxylate -> H2O + O-Succinylbenzoate | cytosol | 4.2.1.113 | OG809 | -
O-succinylbenzoate-CoA ligase | ATP C10H12N5O13P3 + CoA + O-Succinylbenzoate -> AMP C10H12N5O7P + Diphosphate + O-Succinylbenzoyl-CoA | cytosol | 6.2.1.26 | OG716 | -
Naphthoate synthase | O-Succinylbenzoyl-CoA -> CoA + 1,4-Dihydroxy-2-naphthoate | cytosol | 4.1.3.36 | OG922 | -
1,4-dihydroxy-2-napthoyl-CoA synthase | H+ + O-Succinylbenzoyl-CoA -> 1,4-dihydroxy-2-napthoyl-CoA + H2O | cytosol | - | OG922 | -
Acyl-carrier protein synthase | Apoprotein + CoA -> Acyl carrier protein + H+ + Adenosine 3',5'-bisphosphate | cytosol | 2.7.8.7 | OG1234 | -
4-amino-4-deoxychorismate synthase | Chorismate + L-Glutamine -> 4-amino-4-deoxychorismate + L-Glutamate | cytosol | 2.6.1.85 | OG1144 | -
Dihydrofolate synthase | ATP C10H12N5O13P3 + Dihydropteroate + L-Glutamate -> ADP C10H12N5O10P2 + 7,8-Dihydrofolate + H+ + Phosphate | cytosol | 6.3.2.12, 6.3.2.17 | OG545 | -
Dihydrofolate reductase | 7,8-Dihydrofolate + H+ + NADPH <-> NADP+ + 5,6,7,8-Tetrahydrofolate | cytosol | 1.5.1.3 | OG534 | -
O-Phospho-4-hydroxy-L-threonine:2-oxoglutarate aminotransferase | L-Glutamate + 2-Oxo-3-hydroxy-4-phosphobutanoate <-> 2-Oxoglutarate + O-Phospho-4-hydroxy-L-threonine | cytosol | 2.6.1.52 | OG648 | -
Glutamyl-tRNA synthetase | ATP C10H12N5O13P3 + L-Glutamate + TRNA (Glu) -> AMP C10H12N5O7P + L-Glutamyl-tRNA(Glu) + Diphosphate | cytosol | 6.1.1, 6.1.1.17, 6.1.1.24 | OG1263 | -
D-alanine transaminase | D-Alanine + Pyridoxal 5'-phosphate -> Pyridoxamine 5'-phosphate + Pyruvate | cytosol | - | OG1479 | -
1-deoxy-D-xylulose 5-phosphate synthase | Glyceraldehyde 3-phosphate + H+ + Pyruvate -> CO2 + 1-deoxy-D-xylulose 5-phosphate | cytosol | 2.2.1.7 | OG1111 | -
Erythrose 4-phosphate dehydrogenase | D-Erythrose 4-phosphate + H2O + NAD+ <-> 4-Phospho-D-erythronate + 2 H+ + NADH | cytosol | 1.2.1.72 | OG2113 | -
GTP cyclohydrolase II (25drapp) | GTP C10H12N5O14P3 + 3 H2O -> 2,5-Diamino-6-(ribosylamino)-4-(3H)-pyrimidinone 5'-phosphate + Formate + 2 H+ + Diphosphate | cytosol | 3.5.4.25 | OG560 | -
Diaminohydroxyphosphoribosylaminopryrimidine deaminase (25drapp) | 2,5-Diamino-6-(ribosylamino)-4-(3H)-pyrimidinone 5'-phosphate + H2O + H+ -> 5-Amino-6-(5'-phosphoribosylamino)uracil + Ammonium | cytosol | 3.5.4.26 | OG3030 | -
5-amino-6-(5-phosphoribosylamino)uracil reductase | 5-Amino-6-(5'-phosphoribosylamino)uracil + H+ + NADPH -> 5-Amino-6-(5'-phosphoribitylamino)uracil + NADP+ | cytosol | 1.1.1.193 | OG169 | -
Pyrimidine phosphatase | 5-Amino-6-(5'-phosphoribitylamino)uracil + H2O -> 4-(1-D-Ribitylamino)-5-aminouracil + Phosphate | cytosol | 3.1.3.-, 3.1.3.104 | OG4789 and OG559 | -
Alanine transaminase | L-Alanine + Pyridoxal 5'-phosphate -> Pyridoxamine 5'-phosphate + Pyruvate | cytosol | - | OG1479 | -
Iron-sulfur cluster damage (peroxide, spontaneous) | 2 [4Fe-4S] iron-sulfur cluster + Hydrogen peroxide + 2 H+ -> 2 [3Fe-4S] damaged iron-sulfur cluster + 2 Iron (Fe3+) + 2 H2O | cytosol | - | none (spontaneous) | -
Iron-sulfur cluster damage (nitrous oxide, spontaneous) | 2 [4Fe-4S] iron-sulfur cluster + 2 H+ + 2 Nitric oxide -> 2 [3Fe-4S] damaged iron-sulfur cluster + 2 Iron (Fe3+) + H2O + Nitrous oxide | cytosol | - | none (spontaneous) | -
SUF [2Fe-2S] regeneration | [2Fe-1S] desulfurated iron-sulfur cluster + ATP C10H12N5O13P3 + H2O + SufBCD scaffold complex + SufSE with bound sulfur -> ADP C10H12N5O10P2 + 5 H+ + Phosphate + SufBCD with bound [2Fe-2S] cluster + SufSE sulfur acceptor complex | cytosol | - | OG1665 and OG554 | -
SUF [2Fe-2S] Synthesis II | ATP C10H12N5O13P3 + FADH2 + 2 Fe2+ + H2O + SufBCD with bound [2Fe-2S] cluster + 2 SufSE with bound sulfur -> ADP C10H12N5O10P2 + FAD + 7 H+ + Phosphate + SufBCD with two bound [2Fe-2S] clusters + 2 SufSE sulfur acceptor complex | cytosol | - | OG1665 and OG554 | -
SUF [4Fe-4S] Reduction | FADH2 + 2 H+ + SufBCD with two bound [2Fe-2S] clusters -> FAD + SufBCD with bound [4Fe-4S] cluster | cytosol | - | OG1665 | -
SUF [4Fe-4S] Transfer | 4 H+ + SufBCD with bound [4Fe-4S] cluster -> [4Fe-4S] iron-sulfur cluster + SufBCD scaffold complex | cytosol | - | OG1665 | -
SUF [2Fe-2S] Synthesis | ATP C10H12N5O13P3 + FADH2 + 2 Fe2+ + H2O + SufBCD scaffold complex + 2 SufSE with bound sulfur -> ADP C10H12N5O10P2 + FAD + 7 H+ + Phosphate + SufBCD with bound [2Fe-2S] cluster + 2 SufSE sulfur acceptor complex | cytosol | - | OG1665 and OG554 | -
SUF [2Fe-2S] Transfer | 4 H+ + SufBCD with bound [2Fe-2S] cluster -> [2Fe-2S] iron-sulfur cluster + SufBCD scaffold complex | cytosol | - | OG1665 | -
SUF Cysteine desulfuration | L-Cysteine + SufSE sulfur acceptor complex -> L-Alanine + SufSE with bound sulfur | cytosol | - | OG554 | -

Subsystem: Cofactor and Prosthetic Group Biosynthesis